One subsystem of 1338035.3 (emmamglass/PATHGENN), a genome-scale metabolic model of Campylobacter jejuni 32488: 10 reactions and 9 genes.
The model file names no subsystems; reactions are grouped by the subsystem or pathway that their identifiers have in BiGG, VMH, KEGG or MetaCyc, so a group may be only a fragment of its pathway.
Gene identifiers with a prefix, such as cje:Cj1607, appear to be sequence matches in KEGG and can belong to other species.

1. 2-C-methyl-D-erythritol 2,4-cyclodiphosphate synthase, EC 4.6.1.12
   2-C-methyl-D-erythritol2-4-cyclodiphosphate + CMP => 2-phospho-4--cytidine5-diphospho-2-C-methyl-D-erythritol  (cytosol)
   Genes: cje:Cj1607

2. Cdp-Me Kinase, EC 2.7.1.148
   4--cytidine5-diphospho-2-C-methyl-D-erythritol + ATP <=> ADP + H+ + 2-phospho-4--cytidine5-diphospho-2-C-methyl-D-erythritol  (cytosol)
   Genes: cje:Cj1104

3. 1-Deoxy-D-xylulose-5-phosphate isomeroreductase, EC 1.1.1.267
   2-C-methyl-D-erythritol4-phosphate + NADP <=> NADPH + H+ + 1-deoxy-D-xylulose5-phosphate  (cytosol)
   Genes: cjz:M635_02425

4. (E)-4-hydroxy-3-methylbut-2-en-1-yl-diphosphate:oxidized ferredoxin, EC 1.17.7.1
   2 H+ + 2-C-methyl-D-erythritol2-4-cyclodiphosphate + 2 Reducedferredoxin <=> H2O + 1-Hydroxy-2-methyl-2-butenyl 4-diphosphate + 2 Oxidizedferredoxin  (cytosol)
   Genes: cjz:M635_07760

5. (E)-4-hydroxy-3-methylbut-2-en-1-yl diphosphate reductase, EC 1.17.1.2
   1-Hydroxy-2-methyl-2-butenyl 4-diphosphate + NADH + H+ => H2O + NAD + DMAPP  (cytosol)
   Genes: thep:DYI95_005535 or cjl:PJ17_04315

6. (2E,6E)-farnesyl diphosphate synthetase, EC 2.5.1.1
   DMAPP + Isopentenyldiphosphate => PPi + H+ + Geranyldiphosphate  (cytosol)
   Genes: cje:Cj1644

7. (2E,6E)-farnesyl diphosphate synthase, EC 2.5.1.10
   Isopentenyldiphosphate + Geranyldiphosphate => Farnesyldiphosphate + PPi + H+  (cytosol)
   Genes: cje:Cj1644

8. (2E,6E)-Farnesyl-Diphosphate:Isopentenyl-Diphosphate Farnesyltranstransferase (Adding 5 Isopentenyl Units), EC 2.5.1.90
   5 Isopentenyldiphosphate + Farnesyldiphosphate => Farnesylfarnesylgeraniol + 5 PPi + 5 H+  (cytosol)
   Genes: cjz:M635_07050

9. (E)-4-hydroxy-3-methylbut-2-en-1-yl diphosphate reductase, EC 1.17.1.2
   NADPH + H+ + 1-Hydroxy-2-methyl-2-butenyl 4-diphosphate => H2O + NADP + Isopentenyldiphosphate  (cytosol)
   Genes: thep:DYI95_005535 or cjl:PJ17_04315

10. Di-Trans,Poly-Cis-Decaprenyl-Diphosphate:Isopentenyl-Diphosphate, EC 2.5.1.31
   trans,trans,cis-Geranylgeranyl diphosphate + 7 Isopentenyldiphosphate => 7 PPi + 7 H+ + Bactoprenyl diphosphate  (cytosol)
   Genes: cje:Cj0824

Genes: cje:Cj1644, thep:DYI95_005535, cjl:PJ17_04315, cje:Cj0824, cje:Cj1607, cje:Cj1104, cjz:M635_07050, cjz:M635_02425, cjz:M635_07760

Subsystem: Terpenoid backbone biosynthesis